Cardiolipin Biosynthesis CL(18:2(9Z,12Z)/18:4(6Z,9Z,12Z,15Z)/20:5(5Z,8Z,11Z,14Z,17Z)/18:1(9Z)) (SMP0243875)

Organism: Homo sapiens
Category: Metabolic

Summary
Cardiolipin (CL) is an important component of the inner mitochondrial membrane where it constitutes about 20% of the total lipid composition. It is essential for the optimal function of numerous enzymes that are involved in mitochondrial energy metabolism (Wikipedia). Cardiolipin biosynthesis occurs mainly in the mitochondria, but there also exists an alternative synthesis route for CDP-diacylglycerol that takes place in the endoplasmic reticulum. This second route may supplement this pathway. All membrane-localized enzymes are coloured dark green in the image. First, dihydroxyacetone phosphate (or glycerone phosphate) from glycolysis is used by the cytosolic enzyme glycerol-3-phosphate dehydrogenase [NAD(+)] to synthesize sn-glycerol 3-phosphate. Second, the mitochondrial outer membrane enzyme glycerol-3-phosphate acyltransferase esterifies an acyl-group to the sn-1 position of sn-glycerol 3-phosphate to form 1-acyl-sn-glycerol 3-phosphate (lysophosphatidic acid or LPA). Third, the enzyme 1-acyl-sn-glycerol-3-phosphate acyltransferase converts LPA into phosphatidic acid (PA or 1,2-diacyl-sn-glycerol 3-phosphate) by esterifying an acyl-group to the sn-2 position of the glycerol backbone. PA is then transferred to the inner mitochondrial membrane to continue cardiolipin synthesis. Fourth, magnesium-dependent phosphatidate cytidylyltransferase catalyzes the conversion of PA into CDP-diacylglycerol. Fifth, CDP-diacylglycerol--glycerol-3-phosphate 3-phosphatidyltransferase synthesizes phosphatidylglycerophosphate (PGP). Sixth, phosphatidylglycerophosphatase and protein-tyrosine phosphatase dephosphorylates PGP to form phosphatidylglycerol (PG). Last, cardiolipin synthase catalyzes the synthesis of cardiolipin by transferring a phosphatidyl group from a second CDP-diacylglycerol to PG. It requires a divalent metal cation cofactor.

Reactions among these elements
1. Dihydroxyacetone phosphate + NADH => Glycerol 3-phosphate + NAD; catalyst: Glycerol-3-phosphate dehydrogenase [NAD(+)], cytoplasmic (GPD1)
2. Linoleoyl-CoA + Glycerol 3-phosphate => Coenzyme A + LysoPA(18:2(9Z,12Z)/0:0); catalyst: Glycerol-3-phosphate acyltransferase (GPAM), glycerol-3-phosphate acyltransferase
3. LysoPA(18:2(9Z,12Z)/0:0) + Stearidonoyl-CoA => Coenzyme A + PA(18:2(9Z,12Z)/18:4(6Z,9Z,12Z,15Z)); catalyst: 1-Acyl-sn-glycerol-3-phosphate acyltransferase epsilon

Proteins
Glycerol-3-phosphate dehydrogenase [NAD(+)], cytoplasmic (GPD1, P21695); 1-Acyl-sn-glycerol-3-phosphate acyltransferase epsilon (AGPAT5, Q9NUQ2); Phosphatidate cytidylyltransferase 2 (CDS2, O95674); CDP-diacylglycerol--glycerol-3-phosphate 3-phosphatidyltransferase, mitochondrial (PGS1, Q32NB8); Phosphatidylglycerophosphatase and protein-tyrosine phosphatase 1 (PTPMT1, Q8WUK0); Cardiolipin synthase (CRLS1, Q9UJA2)

Metabolites
Cytidine monophosphate; Cytidine triphosphate; Dihydroxyacetone phosphate; Glycerol 3-phosphate; Linoleoyl-CoA; LysoPA(18:2(9Z,12Z)/0:0); NAD; NADH; PA(18:2(9Z,12Z)/18:4(6Z,9Z,12Z,15Z)); PG(16:0/16:0); Stearidonoyl-CoA

References
PMID 16678169, PMID 21173190, PMID 22409430, PMID 16460752, PMID 24549054, PMID 7772607, PMID 14702039, PMID 17974005